One subsystem of AGORA2 Streptococcus pneumoniae GA44378, a genome-scale metabolic model of Streptococcus pneumoniae GA44378, version 2.01: 20 reactions and 8 genes.

reaction | equation | compartment | EC | gene rule | PMID
Amylomaltase (maltotriose) | Maltose + maltotriose → D-glucose + Maltotetraose | cytosol | 2.4.1.25 | SPAR82_RS13770 | -
beta-glucosidase (methyl-alpha-D-glucoside) | H2O + alpha-Methyl-D-glucoside ⇌ D-glucose + methanol | cytosol | 3.2.1.21 | SPAR82_RS04570 or SPAR82_RS13245 | -
beta-glucosidase | H2O + beta-Methylglucoside ⇌ D-glucose + methanol | cytosol | 3.2.1.21 | SPAR82_RS13245 or SPAR82_RS04570 | -
Amylomaltase (maltotetraose) | Maltose + Maltotetraose → D-glucose + maltopentaose | cytosol | 2.4.1.25 | SPAR82_RS13770 | -
Amylomaltase (maltopentaose) | Maltose + maltopentaose → D-glucose + Maltohexaose | cytosol | 2.4.1.25 | SPAR82_RS13770 | -
Amylomaltase (maltohexaose) | Maltose + Maltohexaose → D-glucose + maltoheptaose | cytosol | 2.4.1.25 | SPAR82_RS13770 | -
Maltodextrin phosphorylase (maltoheptaose) | maltoheptaose + phosphate ⇌ D-Glucose 1-phosphate + Maltohexaose | cytosol | 2.4.1.1 | SPAR82_RS13765 | -
Maltodextrin phosphorylase (maltopentaose) | maltopentaose + phosphate ⇌ D-Glucose 1-phosphate + Maltotetraose | cytosol | 2.4.1.1 | SPAR82_RS13765 | -
Maltodextrin phosphorylase (maltohexaose) | Maltohexaose + phosphate ⇌ D-Glucose 1-phosphate + maltopentaose | cytosol | 2.4.1.1 | SPAR82_RS13765 | -
Alpha-Amylase, Extracellular (Glygn2 -> Glygn4) | glycogen, structure 2 (glycogenin-1,6-{7[1,4-Glc], 4[1,4-Glc]}) + 8 H2O → 8 D-glucose + glycogen, structure 4 (glycogenin-1,6-{2[1,4-Glc], [1,4-Glc]}) | extracellular space | - | - | -
Oligo-1, 6-Glucosidase (Glygn4 -> Glygn5), Extracellular | glycogen, structure 4 (glycogenin-1,6-{2[1,4-Glc], [1,4-Glc]}) + H2O → D-glucose + glycogen, structure 5 (glycogenin-2[1,4-Glc]) | extracellular space | - | - | -
Glucoamylase, Extracellular (Glygn5 -> Malt) | glycogen, structure 5 (glycogenin-2[1,4-Glc]) + H2O → Tyr-194 of apo-glycogenin protein (primer for glycogen synthesis) + Maltose | extracellular space | - | - | -
1,4-beta-D-Glucan glucohydrolase | cellobiose + H2O → 2 D-glucose | cytosol | 3.2.1.21 | SPAR82_RS13245 or SPAR82_RS04570 | -
beta-fructofuranosidase | H2O + Sucrose 6-phosphate → D-Fructose + D-Glucose 6-phosphate | cytosol | 3.2.1.26 | - | -
glycogen synthase (ADPGlc) | ADP alpha-D-glucoside(2-) → ADP + Glycogen + H+ | cytosol | 2.4.1.21 | SPAR82_RS08420 | -
glycogen phosphorylase | Glycogen + phosphate → D-Glucose 1-phosphate | cytosol | - | SPAR82_RS13765 | -
Alpha-Glucosidase | H2O + Maltose → 2 D-glucose | cytosol | 3.2.1.20 | SPAR82_RS04735 | -
maltose-6-phosphate hydrolase | H2O + Maltose 6-phosphate → D-Glucose 6-phosphate + D-glucose | cytosol | 3.2.1.122 | - | -
maltose O-acetyltransferase | Acetyl-CoA + Maltose ⇌ Acetyl-maltose + CoA | cytosol | 2.3.1.79 | SPAR82_RS15555 | -
trehalose-6-phosphate hydrolase | H2O + alpha,alpha-Trehalose 6-phosphate → D-Glucose 6-phosphate + D-glucose | cytosol | 3.2.1.93 | SPAR82_RS12320 | -

Subsystem: Starch and sucrose metabolism